Tyrosine metabolism in Homo sapiens
Subsystem of iCEM (opencobra/cobratoolbox), a genome-scale metabolic model of Homo sapiens. It holds 21 reactions and 17 genes.

1. 34DHPLACOX
   H2O + Nicotinamide adenine dinucleotide + 3,4-Dihydroxyphenylacetaldehyde => 2 proton + Nicotinamide adenine dinucleotide - reduced + (3,4-dihydroxyphenyl)acetate  (cytosol)
   Genes: (ALDH3A1) or (ALDH3B2) or (ALDH1A3) or (ALDH3B1)

2. 34DHPLACOX(NADP)
   H2O + Nicotinamide adenine dinucleotide phosphate + 3,4-Dihydroxyphenylacetaldehyde <=> 2 proton + Nicotinamide adenine dinucleotide phosphate - reduced + (3,4-dihydroxyphenyl)acetate  (cytosol)
   Genes: (ALDH3B2) or (ALDH3B1) or (ALDH3A1)

3. 3,4-Dihydroxymandelaldehyde:NAD+ oxidoreductase, EC 1.2.1.5
   H2O + Nicotinamide adenine dinucleotide + 3,4-Dihydroxymandelaldehyde => 2 proton + Nicotinamide adenine dinucleotide - reduced + 3,4-Dihydroxymandelate  (cytosol)
   Genes: (ALDH3B1) or (ALDH3A1) or (ALDH1A3)

4. 34DHXMANDACOX(NADP)
   H2O + Nicotinamide adenine dinucleotide phosphate + 3,4-Dihydroxymandelaldehyde <=> 2 proton + Nicotinamide adenine dinucleotide phosphate - reduced + 3,4-Dihydroxymandelate  (cytosol)
   Genes: (ALDH3B1) or (ALDH3B2)

5. 3-Methoxy-4-hydroxyphenylglycolaldehyde:NAD+ oxidoreductase, EC 1.2.1.5
   H2O + Nicotinamide adenine dinucleotide + 3-Methoxy-4-hydroxyphenylglycolaldehyde => 2 proton + Nicotinamide adenine dinucleotide - reduced + 3-Methoxy-4-hydroxymandelate  (cytosol)
   Genes: (ALDH3B2) or (ALDH1A3) or (ALDH3B1) or (ALDH3A1)

6. 3MOX4HOXPGALDOX(NADP)
   H2O + Nicotinamide adenine dinucleotide phosphate + 3-Methoxy-4-hydroxyphenylglycolaldehyde <=> 2 proton + Nicotinamide adenine dinucleotide phosphate - reduced + 3-Methoxy-4-hydroxymandelate  (cytosol)
   Genes: (ALDH3B2) or (ALDH1A3) or (ALDH3B1) or (ALDH3A1)

7. Hydrogen peroxide synthesis (NADPH dependent), EC 1.6.3.1
   O2 + proton + Nicotinamide adenine dinucleotide phosphate - reduced => Hydrogen peroxide + Nicotinamide adenine dinucleotide phosphate  (cytosol)
   Genes: (DUOX1) or (DUOX2) or (DUOX1)

8. Tyrosine 3-monooxygenase
   O2 + 5,6,7,8-tetrahydrobiopterin + L-tyrosine => L-dopa + 4a-hydroxytetrahydrobiopterin  (cytosol)
   Genes: (TH) or (TH) or (TH)

9. Tyrosine:dopa oxidase (dopaquinone producing 2), EC 1.14.18.1
   O2 + 2 L-dopa => 2 H2O + 2 L-dopaquinone  (cytosol)
   Genes: TYR

10. Dopaquinone isomerase 1
   L-dopaquinone <=> proton + 2-Carboxy-2,3-dihydro-5,6-dihydroxyindole  (cytosol)

11. L-dopachrome isomerase 1
   O2 + 2 2-Carboxy-2,3-dihydro-5,6-dihydroxyindole => 2 H2O + 2 L-dopachromate  (cytosol)
   Genes: TYR

12. Dopachrome tautomerase, EC 5.3.3.12
   L-dopachromate <=> 5,6-dihydroxyindole-2-carboxylate  (cytosol)
   Genes: DCT

13. TYRASE
   5,6-dihydroxyindole-2-carboxylate => Melanin  (cytosol)
   Genes: TYRP1

14. Tyrosine:dopa oxidase, EC 1.14.18.1
   O2 + 2 L-tyrosine => 2 L-dopa  (cytosol)
   Genes: TYR

15. Tyrosine transaminase, EC 2.6.1.1, 2.6.1.5, 2.6.1.57
   2-Oxoglutarate + L-tyrosine <=> 3-(4-Hydroxyphenyl)pyruvate + L-glutamate(1-)  (cytosol)
   Genes: GOT1

16. 4 Hydroxyphenylpyruvateoxygen oxidoreductase, EC 1.13.11.27
   O2 + 3-(4-Hydroxyphenyl)pyruvate => CO2 + homogentisate  (cytosol)
   Genes: HPD

17. Homogentisateoxygen 1 2 oxidoreductase  decyclizing, EC 1.13.11.5
   O2 + homogentisate => proton + 4-maleylacetoacetate  (cytosol)
   Genes: HGD

18. Maleylacetoacetate isomerase, EC 5.2.1.2
   4-maleylacetoacetate => 4-fumarylacetoacetate(2-)  (cytosol)
   Genes: (GSTZ1) or (GSTZ1) or (GSTZ1)

19. Fumarylacetoacetase, EC 3.7.1.2
   H2O + 4-fumarylacetoacetate(2-) => proton + Acetoacetate + Fumarate  (cytosol)
   Genes: FAH

20. Formaldehyde dehydrogenase, EC 1.1.1.284, 1.2.1.1
   Nicotinamide adenine dinucleotide + Formaldehyde + Reduced glutathione <=> proton + Nicotinamide adenine dinucleotide - reduced + S-Formylglutathione  (cytosol)
   Genes: ADH5

21. SFGTH
   H2O + S-Formylglutathione => proton + Formate + Reduced glutathione  (cytosol)
   Genes: ESD